L_lactis_3A (DriesClose/Validation-PaRMMoSaHN): BIFIDOSHUNT2
Organism: an organism or community that the file does not name
41 reactions and 19 genes.

1. ATP:D-glucose 6-phosphotransferase, EC 2.7.1.1, 2.7.1.2
   D-Glucose + ATP => H+ + ADP + D-glucose-6-phosphate  (cytosol)
   Genes: EABAIN_11245

2. D-glucose-6-phosphate aldose-ketose-isomerase, EC 5.3.1.9
   D-glucose-6-phosphate <=> D-fructose-6-phosphate  (cytosol)
   Genes: EABAIN_11900

3. D-fructose-6-phosphate D-erythrose-4-phosphate-lyase (adding phosphate; acetyl-phosphate-forming), EC 4.1.2.22
   Phosphate + D-fructose-6-phosphate => H2O + Acetylphosphate + D-Erythrose4-phosphate  (cytosol)
   Genes: EABAIN_07735

4. ATP:acetate phosphotransferase, EC 2.7.2.1
   ATP + Acetate <=> ADP + Acetylphosphate  (cytosol)
   Genes: EABAIN_11190 or EABAIN_11195

5. D-Fructose 6-phosphate:D-glyceraldehyde-3-phosphate glycolaldehyde transferase, EC 2.2.1.1
   D-fructose-6-phosphate + Glyceraldehyde3-phosphate <=> D-Erythrose4-phosphate + D-Xylulose5-phosphate  (cytosol)
   Genes: EABAIN_08755

6. D-Ribulose-5-phosphate 3-epimerase, EC 5.1.3.1
   D-Ribulose5-phosphate <=> D-Xylulose5-phosphate  (cytosol)
   Genes: EABAIN_10800

7. D-Xylulose 5-phosphate D-glyceraldehyde-3-phosphate-lyase (adding phosphate; acetyl-phosphate-forming), EC 4.1.2.9
   Phosphate + D-Xylulose5-phosphate => H2O + Acetylphosphate + Glyceraldehyde3-phosphate  (cytosol)
   Genes: EABAIN_07735

8. D-Glyceraldehyde-3-phosphate:NAD+ oxidoreductase(phosphorylating), EC 1.2.1.12
   Phosphate + NAD + Glyceraldehyde3-phosphate <=> H+ + NADH + 1,3-Bisphospho-D-glycerate  (cytosol)
   Genes: EABAIN_02735 or EABAIN_12315

9. ATP:3-phospho-D-glycerate 1-phosphotransferase, EC 2.7.2.3
   3-Phosphoglycerate + ATP <=> ADP + 1,3-Bisphospho-D-glycerate  (cytosol)
   Genes: EABAIN_01415

10. Sedoheptulose-7-phosphate:D-glyceraldehyde-3-phosphate glycolaldehyde transferase, EC 2.2.1.1
   Glyceraldehyde3-phosphate + Sedoheptulose7-phosphate <=> ribose-5-phosphate + D-Xylulose5-phosphate  (cytosol)
   Genes: EABAIN_08755

11. D-ribose-5-phosphate aldose-ketose-isomerase, EC 5.3.1.6
   ribose-5-phosphate <=> D-Ribulose5-phosphate  (cytosol)
   Genes: EABAIN_12250

12. D-ribose-5-phosphate aldose-ketose-isomerase, EC 5.3.1.6
   alpha-D-Ribose 5-phosphate <=> D-Ribulose5-phosphate  (cytosol)
   Genes: EABAIN_12250

13. sedoheptulose-7-phosphate:D-glyceraldehyde-3-phosphate glycolaldehydetransferase, EC 2.2.1.1
   ribose-5-phosphate + Aminofructose 6-phosphate <=> Sedoheptulose7-phosphate + Iminoerythrose 4-phosphate  (cytosol)
   Genes: EABAIN_08755

14. sedoheptulose-7-phosphate:D-glyceraldehyde-3-phosphate glyceronetransferase, EC 2.2.1.2
   Glyceraldehyde3-phosphate + Sedoheptulose7-phosphate <=> D-fructose-6-phosphate + D-Erythrose4-phosphate  (cytosol)

15. beta-D-Glucose 6-phosphate ketol-isomerase, EC 5.3.1.9
   beta-D-Glucose 6-phosphate <=> D-fructose-6-phosphate  (cytosol)
   Genes: EABAIN_11900

16. beta-D-Fructose 6-phosphate:D-glyceraldehyde-3-phosphate glycolaldehyde transferase, EC 2.2.1.1
   Glyceraldehyde3-phosphate + 6-O-phosphonato-beta-D-fructofuranose <=> D-Erythrose4-phosphate + D-Xylulose5-phosphate  (cytosol)
   Genes: EABAIN_08755

17. D-xylulose-5-phosphate:thiamin diphosphate glycolaldehydetransferase, EC 2.2.1.1
   TPP + D-Xylulose5-phosphate <=> Glyceraldehyde3-phosphate + 2-(1,2-Dihydroxyethyl)-TPP  (cytosol)
   Genes: EABAIN_08755

18. Sedoheptulose-7-phosphate:D-glyceraldehyde-3-phosphate glycolaldehyde transferase, EC 2.2.1.1
   Glyceraldehyde3-phosphate + Sedoheptulose7-phosphate <=> D-Xylulose5-phosphate + alpha-D-Ribose 5-phosphate  (cytosol)
   Genes: EABAIN_08755

19. sedoheptulose-7-phosphate:D-glyceraldehyde-3-phosphate glycolaldehydetransferase, EC 2.2.1.1
   Aminofructose 6-phosphate + alpha-D-Ribose 5-phosphate <=> Sedoheptulose7-phosphate + Iminoerythrose 4-phosphate  (cytosol)
   Genes: EABAIN_08755

20. D-Sedoheptulose-7-phosphate:thiamin diphosphate glycolaldehydetransferase, EC 2.2.1.1
   TPP + Sedoheptulose7-phosphate <=> ribose-5-phosphate + 2-(1,2-Dihydroxyethyl)-TPP  (cytosol)
   Genes: EABAIN_08755

21. D-Sedoheptulose-7-phosphate:thiamin diphosphate glycolaldehydetransferase, EC 2.2.1.1
   TPP + Sedoheptulose7-phosphate <=> 2-(1,2-Dihydroxyethyl)-TPP + alpha-D-Ribose 5-phosphate  (cytosol)
   Genes: EABAIN_08755

22. alpha-D-Glucose 6-phosphate ketol-isomerase, EC 5.3.1.9
   D-glucose-6-phosphate <=> beta-D-Glucose 6-phosphate  (cytosol)
   Genes: EABAIN_11900

23. 2-phospho-D-glycerate hydro-lyase (phosphoenolpyruvate-forming), EC 4.2.1.11
   2-Phospho-D-glycerate <=> H2O + Phosphoenolpyruvate  (cytosol)
   Genes: EABAIN_01580 or EABAIN_03285

24. ATP:pyruvate 2-O-phosphotransferase, EC 2.7.1.40
   H+ + ADP + Phosphoenolpyruvate => Pyruvate + ATP  (cytosol)
   Genes: EABAIN_07170

25. (S)-Lactate:NAD+ oxidoreductase, EC 1.1.1.27
   NAD + L-Lactate <=> H+ + Pyruvate + NADH  (cytosol)
   Genes: EABAIN_02085 or EABAIN_02425 or EABAIN_06020 or EABAIN_07165

26. GTP:pyruvate 2-O-phosphotransferase, EC 2.7.1.40
   H+ + Phosphoenolpyruvate + GDP => Pyruvate + GTP  (cytosol)
   Genes: EABAIN_07170

27. CTP:pyruvate 2-O-phosphotransferase, EC 2.7.1.40
   H+ + Phosphoenolpyruvate + CDP => Pyruvate + CTP  (cytosol)
   Genes: EABAIN_07170

28. UTP:pyruvate 2-O-phosphotransferase, EC 2.7.1.40
   H+ + UDP + Phosphoenolpyruvate => Pyruvate + UTP  (cytosol)
   Genes: EABAIN_07170

29. ITP:pyruvate 2-O-phosphotransferase, EC 2.7.1.40
   H+ + Phosphoenolpyruvate + IDP => Pyruvate + ITP  (cytosol)
   Genes: EABAIN_07170

30. dATP:pyruvate 2-O-phosphotransferase, EC 2.7.1.40
   H+ + Phosphoenolpyruvate + dADP => Pyruvate + dATP  (cytosol)
   Genes: EABAIN_07170

31. dGTP:pyruvate 2-O-phosphotransferase, EC 2.7.1.40
   H+ + Phosphoenolpyruvate + dGDP => Pyruvate + dGTP  (cytosol)
   Genes: EABAIN_07170

32. NTP:pyruvate O2-phosphotransferase, EC 2.7.1.40
   H+ + Phosphoenolpyruvate + NDP => Pyruvate + NTP  (cytosol)
   Genes: EABAIN_07170

33. 2,3-bisphospho-D-glycerate 2-phosphohydrolase, EC 5.4.2.11, 3.1.3.13
   H2O + DPG => Phosphate + 2 H+ + 3-Phosphoglycerate  (cytosol)
   Genes: EABAIN_01905

34. 2-Phospho-D-glycerate 2,3-phosphomutase, EC 5.4.2.11, 3.1.3.13
   2-Phospho-D-glycerate <=> 3-Phosphoglycerate  (cytosol)
   Genes: EABAIN_01905

35. ATP:beta-D-glucose 6-phosphotransferase, EC 2.7.1.1, 2.7.1.2
   beta-D-Glucose + ATP => H+ + ADP + beta-D-Glucose 6-phosphate  (cytosol)
   Genes: EABAIN_11245

36. 3-Mercaptolactate:NAD+ oxidoreductase, EC 1.1.1.27
   NAD + 3-Mercaptolactate <=> H+ + NADH + Mercaptopyruvate  (cytosol)
   Genes: EABAIN_02085 or EABAIN_02425 or EABAIN_06020 or EABAIN_07165

37. 3-Phospho-D-erythronate hydro-lyase, EC 4.2.1.11
   3-Phospho-D-erythronate <=> H2O + Phosphoenol-4-deoxy-3-tetrulosonate  (cytosol)
   Genes: EABAIN_01580 or EABAIN_03285

38. ATP:alpha-D-glucose 6-phosphotransferase, EC 2.7.1.1, 2.7.1.2
   ATP + ALPHA-D-GLUCOSE => H+ + ADP + 6-O-phosphonato-alpha-D-glucopyranose  (cytosol)
   Genes: EABAIN_11245

39. alpha-D-Glucose 6-phosphate ketol-isomerase, EC 5.3.1.9
   6-O-phosphonato-alpha-D-glucopyranose <=> 6-O-phosphonato-beta-D-fructofuranose  (cytosol)
   Genes: EABAIN_11900

40. D-fructose-6-phosphate D-erythrose-4-phosphate-lyase (adding phosphate, acetyl-phosphate-forming), EC 4.1.2.22
   Phosphate + 6-O-phosphonato-beta-D-fructofuranose => H2O + Acetylphosphate + D-Erythrose4-phosphate  (cytosol)
   Genes: EABAIN_07735

41. Ribulose Phosphate 3 Epimerase, EC 5.1.3.1
   L-ribulose-5-phosphate <=> L-Xylulose 5-phosphate  (cytosol)
   Genes: EABAIN_10800